One subsystem of KBase model GCF_000019285.1, a genome-scale metabolic model of Francisella philomiragia subsp. philomiragia ATCC 25017: 4 reactions and 4 genes.
The model file names no subsystems; reactions are grouped by the subsystem or pathway that their identifiers have in BiGG, VMH, KEGG or MetaCyc, so a group may be only a fragment of its pathway.

reaction | equation | compartment | EC | gene rule | PMID
2-phenylacetamide amidohydrolase | H2O + H+ + 2-Phenylacetamide ⇌ NH3 + PACT | cytosol | 3.5.1.4 | FPHI_RS06750 | -
(S)-3-hydroxyacyl-CoA:NAD+ oxidoreductase | NAD + 4 H+ + (3S)-3-Hydroxyadipyl-CoA ⇌ NADH + 3-Oxoadipyl-CoA | cytosol | 1.1.1.157, 1.1.1.35 | FPHI_RS06415 | -
2-oxopent-4-enoate hydratase | H2O + Oxopent-4-enoate → 4-Hydroxy-2-oxovalerate | cytosol | 4.2.1.80 | FPHI_RS08885 | -
L-Phenylalanine:2-oxoglutarate aminotransferase | 2-Oxoglutarate + L-Phenylalanine ⇌ L-Glutamate + Phenylpyruvate | cytosol | 2.6.1.1, 2.6.1.5, 2.6.1.57 | FPHI_RS00315 | -

Subsystem: Phenylalanine metabolism